Terpenoid backbone biosynthesis in Apilactobacillus kunkeei
Subsystem of Lactobacillus kunkeei strain LAfl (Tjmoutinho/Lactobacillus), a genome-scale metabolic model of Apilactobacillus kunkeei. It holds 9 reactions and 9 genes.
The model file names no subsystems; reactions are grouped by the subsystem or pathway that their identifiers have in BiGG, VMH, KEGG or MetaCyc, so a group may be only a fragment of its pathway.

reaction | equation | compartment | EC | gene rule | PMID
ATP:(R)-mevalonate 5-phosphotransferase | ATP + Mevalonic acid ⇌ ADP + H+ + 5-phosphomevalonate | cytosol | 2.7.1.36 | 148814_._19_._peg_._646 or (148814_._19_._peg_._131 or 148814_._19_._peg_._1401) | -
ATP:(R)-5-phosphomevalonate phosphotransferase | ATP + H+ + 5-phosphomevalonate ⇌ ADP + 5-diphosphomevalonate | cytosol | 2.7.4.2 | 148814_._19_._peg_._648 | -
ATP:(R)-5-diphosphomevalonate carboxy-lyase (adding ATP; isopentenyl-diphosphate-forming) | ATP + 5-diphosphomevalonate → ADP + Phosphate + CO2 + Isopentenyldiphosphate | cytosol | 4.1.1.33 | 148814_._19_._peg_._647 | -
Isopentenyl-diphosphate delta3-delta2-isomerase | Isopentenyldiphosphate ⇌ DMAPP | cytosol | 5.3.3.2 | 148814_._19_._peg_._649 | -
Dimethylallyl-diphosphate:isopentenyl-diphosphate | Isopentenyldiphosphate + DMAPP → PPi + H+ + Geranyldiphosphate | cytosol | 2.5.1.1 | 148814_._19_._peg_._689 | -
Geranyl-diphosphate:isopentenyl-diphosphate geranyltrans-transferase | Isopentenyldiphosphate + Geranyldiphosphate → PPi + H+ + Farnesyldiphosphate | cytosol | 2.5.1.10 | 148814_._19_._peg_._689 or 148814_._19_._peg_._689 | -
Undecaprenyl diphosphate synthase | 8 Isopentenyldiphosphate + Farnesyldiphosphate ⇌ 8 PPi + 8 H+ + Bactoprenyl diphosphate | cytosol | 2.5.1.31 | 148814_._19_._peg_._805 | -
(2E,6E)-farnesyl-diphosphate:isopentenyl-diphosphate farnesyltranstransferase (adding 3 isopentenyl units) | 3 Isopentenyldiphosphate + Farnesyldiphosphate → 3 PPi + 3 H+ + all-trans-Hexaprenyl diphosphate | cytosol | 2.5.1.83 | - | -
(R)-Mevalonate:NAD+ oxidoreductase (CoA-acetylating) | 2 NAD + CoA + Mevalonic acid ⇌ 2 NADH + 2 H+ + HMG-CoA | cytosol | 1.1.1.88 | 148814_._19_._peg_._284 | -